One subsystem of KBase model GCF_000212415.1, a genome-scale metabolic model of Treponema brennaborense DSM 12168: 6 reactions and 3 genes.
The model file names no subsystems; reactions are grouped by the subsystem or pathway that their identifiers have in BiGG, VMH, KEGG or MetaCyc, so a group may be only a fragment of its pathway.

- NADP + 5-Methyltetrahydrofolate <-> NADPH + H+ + 5-10-Methylenetetrahydrofolate in the cytosol. 5-methyltetrahydrofolate:NADP+ oxidoreductase (EC 1.5.1.20), encoded by TREBR_RS06375.
- NADP + 5-10-Methylenetetrahydrofolate <-> NADPH + 5-10-Methenyltetrahydrofolate in the cytosol. 5,10-methylenetetrahydrofolate:NADP+ oxidoreductase (EC 1.5.1.5), encoded by TREBR_RS03195.
- H2O + 5-10-Methenyltetrahydrofolate <-> H+ + 10-Formyltetrahydrofolate in the cytosol. 5,10-Methenyltetrahydrofolate 5-hydrolase(decyclizing) (EC 3.5.4.9), encoded by TREBR_RS03195.
- NAD + 5-Methyltetrahydrofolate <-> NADH + H+ + 5-10-Methylenetetrahydrofolate in the cytosol. 5-methyltetrahydrofolate:NAD+ oxidoreductase (EC 1.5.1.20), encoded by TREBR_RS06375.
- ATP + 5-Formyltetrahydrofolate -> ADP + Phosphate + 5-10-Methenyltetrahydrofolate in the cytosol. 5-Formyltetrahydrofolate cyclo-ligase (ADP-forming) (EC 6.3.3.2), encoded by TREBR_RS13510.
- NADPH + H+ + Dihydrofolate -> NADP + Tetrahydrofolate in the cytosol. 5,6,7,8-Tetrahydrofolate:NADP+ oxidoreductase (EC 1.5.1.3), no gene assigned.

Genes: TREBR_RS06375, TREBR_RS03195, TREBR_RS13510

Subsystem: One carbon pool by folate